Organism: Bos taurus
Category: Metabolic
Propagated by homology from PW023083

Reactions:
1. NADH + Dihydroxyacetone phosphate + Hydrogen Ion => NAD + Glycerol 3-phosphate; enzyme: Glycerol-3-phosphate dehydrogenase [NAD(+)], cytoplasmic (GPD1)
2. Oleoyl-CoA + Glycerol 3-phosphate => Coenzyme A + LPA(18:1(9Z)/0:0); enzyme: Dihydroxyacetone phosphate acyltransferase (GNPAT)
3. Transport: LPA(18:1(9Z)/0:0) [Mitochondrial Outer Membrane] => LPA(18:1(9Z)/0:0) [Endoplasmic Reticulum Membrane]
4. Eicosanoyl-CoA + LPA(18:1(9Z)/0:0) => Coenzyme A + PA(18:1(9Z)/20:0); enzyme: 1-acyl-sn-glycerol-3-phosphate acyltransferase alpha (AGPAT1)
5. Water + PA(18:1(9Z)/20:0) => DG(18:1(9Z)/20:0/0:0) + Phosphate; enzyme: Lipin 1 (LPIN1)
6. DG(18:1(9Z)/20:0/0:0) + Eicosatetraenoyl-CoA => TG(18:1(9Z)/20:0/20:4(8Z,11Z,14Z,17Z)) + Coenzyme A; enzyme: Diacylglycerol O-acyltransferase 1 (DGAT1)

Linked pathways:
Glycolysis via Dihydroxyacetone phosphate

Proteins:
Glycerol-3-phosphate dehydrogenase [NAD(+)], cytoplasmic (GPD1, Q5EA88); Dihydroxyacetone phosphate acyltransferase (GNPAT, A4IF87); Lipin 1 (LPIN1, E1BPE8); Diacylglycerol O-acyltransferase 1 (DGAT1, Q8MK44); 1-acyl-sn-glycerol-3-phosphate acyltransferase alpha (AGPAT1, Q95JH2)

Metabolites:
Coenzyme A; DG(18:1(9Z)/20:0/0:0); Dihydroxyacetone phosphate; Eicosanoyl-CoA; Eicosatetraenoyl-CoA; Glycerol 3-phosphate; Hydrogen Ion; LPA(18:1(9Z)/0:0); NAD; NADH; Oleoyl-CoA; PA(18:1(9Z)/20:0); Phosphate; TG(18:1(9Z)/20:0/20:4(8Z,11Z,14Z,17Z)); Water

Description:
A triglyceride (TG, triacylglycerol, TAG, or triacylglyceride) is an ester derived from glycerol and three fatty acids. Triglycerides are the main constituents of body fat in humans and other animals, as well as vegetable fat. They are also present in the blood to enable the bidirectional transference of adipose fat and blood glucose from the liver, and are a major component of human skin oils (Wikipedia). De novo biosynthesis of triglycerides is also known as the phosphatidic acid pathway, and it is mainly associated with the liver and adipose tissue. All membrane-localized enzymes are coloured dark green in the image. First, dihydroxyacetone phosphate (or glycerone phosphate) from glycolysis is used by the cytosolic enzyme glycerol-3-phosphate dehydrogenase [NAD(+)] to synthesize sn-glycerol 3-phosphate. Second, the mitochondrial outer membrane enzyme glycerol-3-phosphate acyltransferase esterifies an acyl-group to the sn-1 position of sn-glycerol 3-phosphate to form 1-acyl-sn-glycerol 3-phosphate (lysophosphatidic acid or LPA). The next three steps are localized to the endoplasmic reticulum membrane. The enzyme 1-acyl-sn-glycerol-3-phosphate acyltransferase converts LPA into phosphatidic acid (1,2-diacyl-sn-glycerol 3-phosphate) by esterifying an acyl-group to the sn-2 position of the glycerol backbone. Next, magnesium-dependent phosphatidate phosphatase catalyzes the conversion of phosphatidic acid into diacylglycerol. Last, the enzyme diacylglycerol O-acyltransferase synthesizes triacylglycerol from diacylglycerol and a fatty acyl-CoA.

References:
PMID 8944226

Pathway: De Novo Triacylglycerol Biosynthesis TG(18:1(9Z)/20:0/20:4(8Z,11Z,14Z,17Z)) (SMP0075233, PW076249)